Anthocyanin biosynthesis in Bacillus subtilis
Subsystem of Bacillus_subtilis_subsp__subtilis_str__168_SEED_model (cdanielmachado/carveme_paper), a genome-scale metabolic model of Bacillus subtilis. It holds 6 reactions and 1 gene.
The model file names no subsystems; reactions are grouped by the subsystem or pathway that their identifiers have in BiGG, VMH, KEGG or MetaCyc, so a group may be only a fragment of its pathway.

1. hydroxycinnamoyl CoA anthocyanidin 3 5 diglucoside 5 O glucoside 6 O hydroxycinnamoyltransferase (rxn07670_c0), EC 2.3.1.153
   4-Coumaroyl-CoA + Pelargonin <-> CoA + Pelargonidin 3-O-beta-D-glucoside 5-O-(6-coumaroyl-beta-D-glucoside)  (cytosol_0)
   Genes: glmU

2. hydroxycinnamoyl CoA anthocyanidin 3 5 diglucoside 5 O glucoside 6 O hydroxycinnamoyltransferase (rxn07721_c0), EC 2.3.1.153
   Caffeoyl-CoA + Cyanin <-> CoA + Cyanidin 3-glucoside 5-caffeoylglucoside  (cytosol_0)
   Genes: glmU

3. hydroxycinnamoyl CoA anthocyanidin 3 5 diglucoside 5 O glucoside 6 O hydroxycinnamoyltransferase (rxn07734_c0), EC 2.3.1.153
   Caffeoyl-CoA + Delphin <-> CoA + Delphinidin 3-glucoside 5-caffoyl-glucoside  (cytosol_0)
   Genes: glmU

4. hydroxycinnamoyl CoA anthocyanidin 3 5 diglucoside 5 O glucoside 6 O hydroxycinnamoyltransferase (rxn07673_c0), EC 2.3.1.153
   4-Coumaroyl-CoA + Delphin <-> CoA + Delphinidin 3-O-beta-D-glucoside 5-O-(6-coumaroyl-beta-D-glucoside)  (cytosol_0)
   Genes: glmU

5. hydroxycinnamoyl CoA anthocyanidin 3 5 diglucoside 5 O glucoside 6 O hydroxycinnamoyltransferase (rxn07720_c0), EC 2.3.1.153
   Caffeoyl-CoA + Pelargonin <-> CoA + Pelargonidin 3-glucoside 5-caffeoylglucoside  (cytosol_0)
   Genes: glmU

6. hydroxycinnamoyl CoA anthocyanidin 3 5 diglucoside 5 O glucoside 6 O hydroxycinnamoyltransferase (rxn07672_c0), EC 2.3.1.153
   4-Coumaroyl-CoA + Cyanin <-> CoA + Cyanidin 3-O-beta-D-glucoside 5-O-(6-coumaroyl-beta-D-glucoside)  (cytosol_0)
   Genes: glmU